A KEGG organism pathway
Organism: Xanthomonas citri subsp. citri Aw12879 (Prokaryotes > Bacteria > other Gammaproteobacteria > Xanthomonas)
The steps and any description are KEGG's general ones. This genome's genes are matched to them by orthology.

Reactions:
* UDP-N-acetyl-alpha-D-glucosamine => UDP-N-acetyl-3-(1-carboxyvinyl)-D-glucosamine. Phosphoenolpyruvate + UDP-N-acetyl-alpha-D-glucosamine <=> UDP-N-acetyl-3-(1-carboxyvinyl)-D-glucosamine + Orthophosphate (R00660, EC 2.5.1.7). Catalysed by UDP-N-acetylglucosamine 1-carboxyvinyltransferase: murA (XCAW_03243).
* UDP-N-acetyl-3-(1-carboxyvinyl)-D-glucosamine => UDP-N-acetylmuramate. UDP-N-acetylmuramate + NAD+ <=> UDP-N-acetyl-3-(1-carboxyvinyl)-D-glucosamine + NADH + H+ (R03191, EC 1.3.1.98). Catalysed by UDP-N-acetylmuramate dehydrogenase: murB (XCAW_02601).
* UDP-N-acetylmuramate => UDP-N-acetylmuramoyl-L-alanine. ATP + UDP-N-acetylmuramate + L-Alanine <=> ADP + Orthophosphate + UDP-N-acetylmuramoyl-L-alanine (R03193, EC 6.3.2.8). Catalysed by UDP-N-acetylmuramate--alanine ligase: murC (XCAW_03801).
* UDP-N-acetylmuramoyl-L-alanyl-gamma-D-glutamyl-L-lysine + D-Alanyl-D-alanine => UDPMurNAc(oyl-L-Ala-D-gamma-Glu-L-Lys-D-Ala-D-Ala). ATP + UDP-N-acetylmuramoyl-L-alanyl-gamma-D-glutamyl-L-lysine + D-Alanyl-D-alanine <=> ADP + Orthophosphate + UDPMurNAc(oyl-L-Ala-D-gamma-Glu-L-Lys-D-Ala-D-Ala) (R04573, EC 6.3.2.10). Catalysed by UDP-N-acetylmuramoyl-tripeptide--D-alanyl-D-alanine ligase: murF (XCAW_03805).
* UDPMurNAc(oyl-L-Ala-D-gamma-Glu-L-Lys-D-Ala-D-Ala) + di-trans,poly-cis-Undecaprenyl phosphate => MurAc(oyl-L-Ala-D-gamma-Glu-L-Lys-D-Ala-D-Ala)-diphospho-undecaprenol. UDPMurNAc(oyl-L-Ala-D-gamma-Glu-L-Lys-D-Ala-D-Ala) + di-trans,poly-cis-Undecaprenyl phosphate <=> UMP + MurAc(oyl-L-Ala-D-gamma-Glu-L-Lys-D-Ala-D-Ala)-diphospho-undecaprenol (R05629, EC 2.7.8.13). Catalysed by phospho-N-acetylmuramoyl-pentapeptide-transferase: rfe (XCAW_03804).
* MurAc(oyl-L-Ala-D-gamma-Glu-L-Lys-D-Ala-D-Ala)-diphospho-undecaprenol => Undecaprenyl-diphospho-N-acetylmuramoyl-(N-acetylglucosamine)-L-alanyl-gamma-D-glutamyl-L-lysyl-D-alanyl-D-alanine. MurAc(oyl-L-Ala-D-gamma-Glu-L-Lys-D-Ala-D-Ala)-diphospho-undecaprenol + UDP-N-acetyl-alpha-D-glucosamine <=> Undecaprenyl-diphospho-N-acetylmuramoyl-(N-acetylglucosamine)-L-alanyl-gamma-D-glutamyl-L-lysyl-D-alanyl-D-alanine + UDP (R05662, EC 2.4.1.227). Catalysed by UDP-N-acetylglucosamine--N-acetylmuramyl-(pentapeptide) pyrophosphoryl-undecaprenol N-acetylglucosamine transferase: murG (XCAW_03802).
* UDP-N-acetylmuramoyl-L-alanyl-D-glutamate => UDP-N-acetylmuramoyl-L-alanyl-gamma-D-glutamyl-meso-2,6-diaminopimelate. ATP + UDP-N-acetylmuramoyl-L-alanyl-D-glutamate + meso-2,6-Diaminoheptanedioate <=> ADP + Orthophosphate + UDP-N-acetylmuramoyl-L-alanyl-gamma-D-glutamyl-meso-2,6-diaminopimelate (R02788, EC 6.3.2.13). Catalysed by UDP-N-acetylmuramoyl-L-alanyl-D-glutamate--2,6-diaminopimelate ligase: murE (XCAW_03806).
* UDP-N-acetylmuramoyl-L-alanyl-gamma-D-glutamyl-meso-2,6-diaminopimelate + D-Alanyl-D-alanine => UDP-N-acetylmuramoyl-L-alanyl-D-glutamyl-6-carboxy-L-lysyl-D-alanyl-D-alanine. ATP + UDP-N-acetylmuramoyl-L-alanyl-gamma-D-glutamyl-meso-2,6-diaminopimelate + D-Alanyl-D-alanine <=> ADP + Orthophosphate + UDP-N-acetylmuramoyl-L-alanyl-D-glutamyl-6-carboxy-L-lysyl-D-alanyl-D-alanine (R04617, EC 6.3.2.10). Catalysed by UDP-N-acetylmuramoyl-tripeptide--D-alanyl-D-alanine ligase: murF.
* UDP-N-acetylmuramoyl-L-alanyl-D-glutamyl-6-carboxy-L-lysyl-D-alanyl-D-alanine + di-trans,poly-cis-Undecaprenyl phosphate => Undecaprenyl-diphospho-N-acetylmuramoyl-L-alanyl-D-glutamyl-meso-2,6-diaminopimeloyl-D-alanyl-D-alanine. UDP-N-acetylmuramoyl-L-alanyl-D-glutamyl-6-carboxy-L-lysyl-D-alanyl-D-alanine + di-trans,poly-cis-Undecaprenyl phosphate <=> UMP + Undecaprenyl-diphospho-N-acetylmuramoyl-L-alanyl-D-glutamyl-meso-2,6-diaminopimeloyl-D-alanyl-D-alanine (R05630, EC 2.7.8.13). Catalysed by phospho-N-acetylmuramoyl-pentapeptide-transferase: rfe.
* Undecaprenyl-diphospho-N-acetylmuramoyl-L-alanyl-D-glutamyl-meso-2,6-diaminopimeloyl-D-alanyl-D-alanine => Undecaprenyl-diphospho-N-acetylmuramoyl-(N-acetylglucosamine)-L-alanyl-D-glutamyl-meso-2,6-diaminopimeloyl-D-alanyl-D-alanine. Undecaprenyl-diphospho-N-acetylmuramoyl-L-alanyl-D-glutamyl-meso-2,6-diaminopimeloyl-D-alanyl-D-alanine + UDP-N-acetyl-alpha-D-glucosamine <=> Undecaprenyl-diphospho-N-acetylmuramoyl-(N-acetylglucosamine)-L-alanyl-D-glutamyl-meso-2,6-diaminopimeloyl-D-alanyl-D-alanine + UDP (R05032, EC 2.4.1.227). Catalysed by UDP-N-acetylglucosamine--N-acetylmuramyl-(pentapeptide) pyrophosphoryl-undecaprenol N-acetylglucosamine transferase: murG.
* UDP-N-acetylmuramoyl-L-alanine => UDP-N-acetyl-alpha-D-muramoyl-L-alanyl-L-glutamate. ATP + UDP-N-acetylmuramoyl-L-alanine + L-Glutamate <=> ADP + Orthophosphate + UDP-N-acetyl-alpha-D-muramoyl-L-alanyl-L-glutamate (R12272, EC 6.3.2.53). Catalysed by UDP-N-acetylmuramoyl-L-alanine---L-glutamate ligase: murD (XCAW_03185).
* UDP-N-acetyl-alpha-D-muramoyl-L-alanyl-L-glutamate => UDP-N-acetylmuramoyl-L-alanyl-D-glutamate. ATP + UDP-N-acetyl-alpha-D-muramoyl-L-alanyl-L-glutamate + H2O <=> AMP + Diphosphate + UDP-N-acetylmuramoyl-L-alanyl-D-glutamate (R12271, EC 5.1.1.23). Catalysed by UDP-N-acetyl-alpha-D-muramoyl-L-alanyl-L-glutamate epimerase: XCAW_03186.
* UDP-N-acetyl-3-(1-carboxyvinyl)-D-glucosamine => UDP-N-acetylmuramate. UDP-N-acetylmuramate + NADP+ <=> UDP-N-acetyl-3-(1-carboxyvinyl)-D-glucosamine + NADPH + H+ (R03192, EC 1.3.1.98). Catalysed by UDP-N-acetylmuramate dehydrogenase: murB.
* D-Alanine <=> D-Alanyl-D-alanine. ATP + 2 D-Alanine <=> ADP + Orthophosphate + D-Alanyl-D-alanine (R01150, EC 6.3.2.4). Catalysed by D-alanine-D-alanine ligase: ddlA (XCAW_03800).
* trans,trans-Farnesyl diphosphate => di-trans,poly-cis-Undecaprenyl diphosphate. trans,trans-Farnesyl diphosphate + 8 Isopentenyl diphosphate <=> di-trans,poly-cis-Undecaprenyl diphosphate + 8 Diphosphate (R06447, EC 2.5.1.31). Catalysed by undecaprenyl diphosphate synthase: uppS (XCAW_02927).
* di-trans,poly-cis-Undecaprenyl diphosphate => di-trans,poly-cis-Undecaprenyl phosphate. di-trans,poly-cis-Undecaprenyl diphosphate + H2O <=> di-trans,poly-cis-Undecaprenyl phosphate + Orthophosphate (R05627, EC 3.6.1.27). Catalysed by undecaprenyl-diphosphatase: bacA (XCAW_00600); undecaprenyl-diphosphatase: pgpB (XCAW_03543).

Other genes on the map:
* mtgA (XCAW_03331): Monofunctional biosynthetic peptidoglycan [K03814; EC 2.4.99.28]
* mrcA (XCAW_04078): penicillin-binding protein 1A [K05366; EC 2.4.99.28, 3.4.16.4]
* ponB (XCAW_03396): Penicillin-binding protein 1B [K05365; EC 2.4.99.28, 3.4.16.4]
* pbpC (XCAW_01249): Penicillin-binding protein 1C [K05367; EC 2.4.99.28]
* ftsW (XCAW_03803): Bacterial cell division membrane protein [K03588; EC 2.4.99.28]
* ftsW (XCAW_03921): Bacterial cell division membrane protein [K05837; EC 2.4.99.28]
* ftsI (XCAW_03922): Cell division protein FtsI [K05515; EC 3.4.16.4]
* ftsI (XCAW_03807): Cell division protein FtsI [K03587; EC 3.4.16.4]
* dacC (XCAW_03917): D-alanyl-D-alanine carboxypeptidase [K07258; EC 3.4.16.4]
* vanY (XCAW_03120): D-alanyl-D-alanine carboxypeptidase [K07260; EC 3.4.17.14]

The pathway described above: Peptidoglycan biosynthesis - Xanthomonas citri subsp. citri Aw12879
KEGG pathway xci00550
Class: Metabolism > Glycan biosynthesis and metabolism

Peptidoglycan is a macromolecule made of long aminosugar strands cross-linked by short peptides. It forms the cell wall in bacteria surrounding the cytoplasmic membrane. The glycan strands are typically comprised of repeating N-acetylglucosamine (GlcNAc) and N-acetylmuramic acid (MurNAc) disaccharides. Each MurNAc is linked to a peptide of three to five amino acid residues. Disaccharide subunits are first assembled on the cytoplasmic side of the bacterial membrane on a polyisoprenoid anchor (lipid I and II). Polymerization of disaccharide subunits by transglycosylases and cross-linking of glycan strands by transpeptidases occur on the other side of the membrane. Bacterial cell wall biosynthesis inhibitors form a major class of antibiotics.
